Pathway: Fatty acid metabolism - Bacillus velezensis NAU-B3
KEGG pathway bamb01212
Organism: Bacillus velezensis NAU-B3 (Prokaryotes > Bacteria > Bacilli > Bacillus)
The steps and any description are KEGG's general ones. This genome's genes are matched to them by orthology.
Class: Pathway map

## Fatty acid biosynthesis, elongation (module M00083, complete in this genome)
1. Acetyl-[acyl-carrier protein] + Malonyl-[acyl-carrier protein] => Acetoacetyl-[acp]. Acetyl-[acyl-carrier protein] + Malonyl-[acyl-carrier protein] <=> Acetoacetyl-[acp] + CO2 + Acyl-carrier protein (R04355, EC 2.3.1.179). Catalysed by 3-oxoacyl-[acyl-carrier-protein] synthase II: fabF1 (BAPNAU_0527), fabF3 (BAPNAU_2661).
2. Acetoacetyl-[acp] => (3R)-3-Hydroxybutanoyl-[acyl-carrier protein]. (3R)-3-Hydroxybutanoyl-[acyl-carrier protein] + NADP+ <=> Acetoacetyl-[acp] + NADPH + H+ (R04533, EC 1.1.1.100). Catalysed by 3-oxoacyl-[acyl-carrier protein] reductase: fabG1 (BAPNAU_0915), dfnC (BAPNAU_1382), ymfI (BAPNAU_2079), fabG5 (BAPNAU_2177), yvaG (BAPNAU_3280).
3. (3R)-3-Hydroxybutanoyl-[acyl-carrier protein] => But-2-enoyl-[acyl-carrier protein]. (3R)-3-Hydroxybutanoyl-[acyl-carrier protein] <=> But-2-enoyl-[acyl-carrier protein] + H2O (R04428, EC 4.2.1.59). Catalysed by 3-hydroxyacyl-[acyl-carrier-protein] dehydratase: fabZ (BAPNAU_3555).
4. But-2-enoyl-[acyl-carrier protein] => Butyryl-[acp]. Butyryl-[acp] + NAD+ <=> But-2-enoyl-[acyl-carrier protein] + NADH + H+ (R04429, EC 1.3.1.9). Catalysed by enoyl-[acyl-carrier protein] reductase I: fabI (BAPNAU_2622). Alternatively: Butyryl-[acp] + NADP+ <=> But-2-enoyl-[acyl-carrier protein] + NADPH + H+ (R04430, EC 1.3.1.10, 1.3.1.104). Catalysed by enoyl-[acyl-carrier protein] reductase I: fabI; enoyl-[acyl-carrier protein] reductase III: fabL (BAPNAU_0805).
5. Butyryl-[acp] + Malonyl-[acyl-carrier protein] => 3-Oxohexanoyl-[acp]. Butyryl-[acp] + Malonyl-[acyl-carrier protein] <=> 3-Oxohexanoyl-[acp] + CO2 + Acyl-carrier protein (R04952, EC 2.3.1.179). Catalysed by 3-oxoacyl-[acyl-carrier-protein] synthase II: fabF1, fabF3.
6. 3-Oxohexanoyl-[acp] => (3R)-3-Hydroxyhexanoyl-[acyl-carrier protein]. (3R)-3-Hydroxyhexanoyl-[acyl-carrier protein] + NADP+ <=> 3-Oxohexanoyl-[acp] + NADPH + H+ (R04953, EC 1.1.1.100). Catalysed by 3-oxoacyl-[acyl-carrier protein] reductase: fabG1, dfnC, ymfI, fabG5, yvaG.
7. (3R)-3-Hydroxyhexanoyl-[acyl-carrier protein] => trans-Hex-2-enoyl-[acp]. (3R)-3-Hydroxyhexanoyl-[acyl-carrier protein] <=> trans-Hex-2-enoyl-[acp] + H2O (R04954, EC 4.2.1.59). Catalysed by 3-hydroxyacyl-[acyl-carrier-protein] dehydratase: fabZ.
8. trans-Hex-2-enoyl-[acp] => Hexanoyl-[acp]. Hexanoyl-[acp] + NAD+ <=> trans-Hex-2-enoyl-[acp] + NADH + H+ (R04955, EC 1.3.1.9). Catalysed by enoyl-[acyl-carrier protein] reductase I: fabI. Alternatively: Hexanoyl-[acp] + NADP+ <=> trans-Hex-2-enoyl-[acp] + NADPH + H+ (R04956, EC 1.3.1.10, 1.3.1.104). Catalysed by enoyl-[acyl-carrier protein] reductase I: fabI; enoyl-[acyl-carrier protein] reductase III: fabL.
9. Hexanoyl-[acp] + Malonyl-[acyl-carrier protein] => 3-Oxooctanoyl-[acp]. Hexanoyl-[acp] + Malonyl-[acyl-carrier protein] <=> 3-Oxooctanoyl-[acp] + CO2 + Acyl-carrier protein (R04957, EC 2.3.1.179). Catalysed by 3-oxoacyl-[acyl-carrier-protein] synthase II: fabF1, fabF3.
10. 3-Oxooctanoyl-[acp] => (3R)-3-Hydroxyoctanoyl-[acyl-carrier protein]. (3R)-3-Hydroxyoctanoyl-[acyl-carrier protein] + NADP+ <=> 3-Oxooctanoyl-[acp] + NADPH + H+ (R04536, EC 1.1.1.100). Catalysed by 3-oxoacyl-[acyl-carrier protein] reductase: fabG1, dfnC, ymfI, fabG5, yvaG.
11. (3R)-3-Hydroxyoctanoyl-[acyl-carrier protein] => trans-Oct-2-enoyl-[acp]. (3R)-3-Hydroxyoctanoyl-[acyl-carrier protein] <=> trans-Oct-2-enoyl-[acp] + H2O (R04537, EC 4.2.1.59). Catalysed by 3-hydroxyacyl-[acyl-carrier-protein] dehydratase: fabZ.
12. trans-Oct-2-enoyl-[acp] => Octanoyl-[acp]. Octanoyl-[acp] + NAD+ <=> trans-Oct-2-enoyl-[acp] + NADH + H+ (R04958, EC 1.3.1.9). Catalysed by enoyl-[acyl-carrier protein] reductase I: fabI. Alternatively: Octanoyl-[acp] + NADP+ <=> trans-Oct-2-enoyl-[acp] + NADPH + H+ (R04959, EC 1.3.1.10, 1.3.1.104). Catalysed by enoyl-[acyl-carrier protein] reductase I: fabI; enoyl-[acyl-carrier protein] reductase III: fabL.
13. Octanoyl-[acp] + Malonyl-[acyl-carrier protein] => 3-Oxodecanoyl-[acp]. Octanoyl-[acp] + Malonyl-[acyl-carrier protein] <=> 3-Oxodecanoyl-[acp] + CO2 + Acyl-carrier protein (R04960, EC 2.3.1.179). Catalysed by 3-oxoacyl-[acyl-carrier-protein] synthase II: fabF1, fabF3.
14. 3-Oxodecanoyl-[acp] => (3R)-3-Hydroxydecanoyl-[acyl-carrier protein]. (3R)-3-Hydroxydecanoyl-[acyl-carrier protein] + NADP+ <=> 3-Oxodecanoyl-[acp] + NADPH (R04534, EC 1.1.1.100). Catalysed by 3-oxoacyl-[acyl-carrier protein] reductase: fabG1, dfnC, ymfI, fabG5, yvaG.
15. (3R)-3-Hydroxydecanoyl-[acyl-carrier protein] => trans-Dec-2-enoyl-[acp]. (3R)-3-Hydroxydecanoyl-[acyl-carrier protein] <=> trans-Dec-2-enoyl-[acp] + H2O (R04535, EC 4.2.1.59). Catalysed by 3-hydroxyacyl-[acyl-carrier-protein] dehydratase: fabZ.
16. trans-Dec-2-enoyl-[acp] => Decanoyl-[acp]. Decanoyl-[acp] + NAD+ <=> trans-Dec-2-enoyl-[acp] + NADH + H+ (R04961, EC 1.3.1.9). Catalysed by enoyl-[acyl-carrier protein] reductase I: fabI. Alternatively: Decanoyl-[acp] + NADP+ <=> trans-Dec-2-enoyl-[acp] + NADPH + H+ (R04962, EC 1.3.1.10, 1.3.1.104). Catalysed by enoyl-[acyl-carrier protein] reductase I: fabI; enoyl-[acyl-carrier protein] reductase III: fabL.
17. Decanoyl-[acp] + Malonyl-[acyl-carrier protein] => 3-Oxododecanoyl-[acp]. Decanoyl-[acp] + Malonyl-[acyl-carrier protein] <=> 3-Oxododecanoyl-[acp] + CO2 + Acyl-carrier protein (R04963, EC 2.3.1.179). Catalysed by 3-oxoacyl-[acyl-carrier-protein] synthase II: fabF1, fabF3.
18. 3-Oxododecanoyl-[acp] => (3R)-3-Hydroxydodecanoyl-[acyl-carrier protein]. (3R)-3-Hydroxydodecanoyl-[acyl-carrier protein] + NADP+ <=> 3-Oxododecanoyl-[acp] + NADPH + H+ (R04964, EC 1.1.1.100). Catalysed by 3-oxoacyl-[acyl-carrier protein] reductase: fabG1, dfnC, ymfI, fabG5, yvaG.
19. (3R)-3-Hydroxydodecanoyl-[acyl-carrier protein] => trans-Dodec-2-enoyl-[acp]. (3R)-3-Hydroxydodecanoyl-[acyl-carrier protein] <=> trans-Dodec-2-enoyl-[acp] + H2O (R04965, EC 4.2.1.59). Catalysed by 3-hydroxyacyl-[acyl-carrier-protein] dehydratase: fabZ.
20. trans-Dodec-2-enoyl-[acp] => Dodecanoyl-[acyl-carrier protein]. Dodecanoyl-[acyl-carrier protein] + NAD+ <=> trans-Dodec-2-enoyl-[acp] + NADH + H+ (R04724, EC 1.3.1.9). Catalysed by enoyl-[acyl-carrier protein] reductase I: fabI. Alternatively: Dodecanoyl-[acyl-carrier protein] + NADP+ <=> trans-Dodec-2-enoyl-[acp] + NADPH + H+ (R04725, EC 1.3.1.10, 1.3.1.104). Catalysed by enoyl-[acyl-carrier protein] reductase I: fabI; enoyl-[acyl-carrier protein] reductase III: fabL.
21. Dodecanoyl-[acyl-carrier protein] + Malonyl-[acyl-carrier protein] => 3-Oxotetradecanoyl-[acp]. Dodecanoyl-[acyl-carrier protein] + Malonyl-[acyl-carrier protein] <=> 3-Oxotetradecanoyl-[acp] + CO2 + Acyl-carrier protein (R04726, EC 2.3.1.179). Catalysed by 3-oxoacyl-[acyl-carrier-protein] synthase II: fabF1, fabF3.
22. 3-Oxotetradecanoyl-[acp] => (3R)-3-Hydroxytetradecanoyl-[acyl-carrier protein]. (3R)-3-Hydroxytetradecanoyl-[acyl-carrier protein] + NADP+ <=> 3-Oxotetradecanoyl-[acp] + NADPH + H+ (R04566, EC 1.1.1.100). Catalysed by 3-oxoacyl-[acyl-carrier protein] reductase: fabG1, dfnC, ymfI, fabG5, yvaG.
23. (3R)-3-Hydroxytetradecanoyl-[acyl-carrier protein] => trans-Tetradec-2-enoyl-[acp]. (3R)-3-Hydroxytetradecanoyl-[acyl-carrier protein] <=> trans-Tetradec-2-enoyl-[acp] + H2O (R04568, EC 4.2.1.59). Catalysed by 3-hydroxyacyl-[acyl-carrier-protein] dehydratase: fabZ.
24. trans-Tetradec-2-enoyl-[acp] => Tetradecanoyl-[acp]. Tetradecanoyl-[acp] + NAD+ <=> trans-Tetradec-2-enoyl-[acp] + NADH + H+ (R04966, EC 1.3.1.9). Catalysed by enoyl-[acyl-carrier protein] reductase I: fabI. Alternatively: Tetradecanoyl-[acp] + NADP+ <=> trans-Tetradec-2-enoyl-[acp] + NADPH + H+ (R04967, EC 1.3.1.10, 1.3.1.104). Catalysed by enoyl-[acyl-carrier protein] reductase I: fabI; enoyl-[acyl-carrier protein] reductase III: fabL.
25. Tetradecanoyl-[acp] + Malonyl-[acyl-carrier protein] => 3-Oxohexadecanoyl-[acp]. Tetradecanoyl-[acp] + Malonyl-[acyl-carrier protein] <=> 3-Oxohexadecanoyl-[acp] + CO2 + Acyl-carrier protein (R04968, EC 2.3.1.179). Catalysed by 3-oxoacyl-[acyl-carrier-protein] synthase II: fabF1, fabF3.
26. 3-Oxohexadecanoyl-[acp] => (3R)-3-Hydroxypalmitoyl-[acyl-carrier protein]. (3R)-3-Hydroxypalmitoyl-[acyl-carrier protein] + NADP+ <=> 3-Oxohexadecanoyl-[acp] + NADPH + H+ (R04543, EC 1.1.1.100). Catalysed by 3-oxoacyl-[acyl-carrier protein] reductase: fabG1, dfnC, ymfI, fabG5, yvaG.
27. (3R)-3-Hydroxypalmitoyl-[acyl-carrier protein] => trans-Hexadec-2-enoyl-[acp]. (3R)-3-Hydroxypalmitoyl-[acyl-carrier protein] <=> trans-Hexadec-2-enoyl-[acp] + H2O (R04544, EC 4.2.1.59). Catalysed by 3-hydroxyacyl-[acyl-carrier-protein] dehydratase: fabZ.
28. trans-Hexadec-2-enoyl-[acp] => Hexadecanoyl-[acp]. Hexadecanoyl-[acp] + NAD+ <=> trans-Hexadec-2-enoyl-[acp] + NADH + H+ (R04969, EC 1.3.1.9). Catalysed by enoyl-[acyl-carrier protein] reductase I: fabI. Alternatively: Hexadecanoyl-[acp] + NADP+ <=> trans-Hexadec-2-enoyl-[acp] + NADPH + H+ (R04970, EC 1.3.1.10, 1.3.1.104). Catalysed by enoyl-[acyl-carrier protein] reductase I: fabI; enoyl-[acyl-carrier protein] reductase III: fabL.

## Fatty acid biosynthesis, initiation (module M00082, complete in this genome)
1. Acetyl-CoA => Malonyl-CoA. ATP + Acetyl-CoA + HCO3- <=> ADP + Orthophosphate + Malonyl-CoA (R00742, EC 6.4.1.2). Catalysed by acetyl-CoA carboxylase, biotin carboxylase subunit: accC (BAPNAU_1315), yngH (BAPNAU_1907); acetyl-CoA carboxylase carboxyl transferase subunit alpha: accA (BAPNAU_0926); acetyl-CoA carboxylase carboxyl transferase subunit beta: accD (BAPNAU_0925); acetyl-CoA carboxylase biotin carboxyl carrier protein: accB (BAPNAU_1314), BAPNAU_1908.
2. Malonyl-CoA => Malonyl-[acyl-carrier protein]. Malonyl-CoA + Acyl-carrier protein <=> CoA + Malonyl-[acyl-carrier protein] (R01626, EC 2.3.1.39). Catalysed by [acyl-carrier-protein] S-malonyltransferase: bmyD (BAPNAU_1925), fabD (BAPNAU_2178).
3. From the substrate of step 1: Acetyl-CoA => Acetyl-[acyl-carrier protein]. Reaction R01624. No gene is listed for this step.
4. Acetyl-[acyl-carrier protein] + Malonyl-[acyl-carrier protein] => Acetoacetyl-[acp]. Reaction R04355 (fabF1, fabF3), as in step 1 of module M00083.
- Alternative to steps 3-4: Acetyl-CoA + Malonyl-[acyl-carrier protein] => Acetoacetyl-[acp]. Acetyl-CoA + Malonyl-[acyl-carrier protein] <=> Acetoacetyl-[acp] + CoA + CO2 (R10707, EC 2.3.1.180). Catalysed by 3-oxoacyl-[acyl-carrier-protein] synthase III: fabH (BAPNAU_2662), fabHB (BAPNAU_2758).

## beta-Oxidation (module M00087, partly present)
1. Palmitoyl-CoA => trans-Hexadec-2-enoyl-CoA. Reaction R01279. No gene is listed for this step.
2. trans-Hexadec-2-enoyl-CoA <=> (S)-3-Hydroxyhexadecanoyl-CoA. (S)-3-Hydroxyhexadecanoyl-CoA <=> trans-Hexadec-2-enoyl-CoA + H2O (R04738, EC 4.2.1.17). Catalysed by enoyl-CoA hydratase: ysiB (BAPNAU_0993).
3. (S)-3-Hydroxyhexadecanoyl-CoA <=> 3-Oxopalmitoyl-CoA. (S)-3-Hydroxyhexadecanoyl-CoA + NAD+ <=> 3-Oxopalmitoyl-CoA + NADH + H+ (R04737, EC 1.1.1.35). Catalysed by 3-hydroxyacyl-CoA dehydrogenase: fadN (BAPNAU_3174).
4. 3-Oxopalmitoyl-CoA <=> Tetradecanoyl-CoA + Acetyl-CoA. Tetradecanoyl-CoA + Acetyl-CoA <=> CoA + 3-Oxopalmitoyl-CoA (R03991, EC 2.3.1.16). Catalysed by acetyl-CoA acyltransferase: fadA (BAPNAU_3173).
5. Tetradecanoyl-CoA => trans-Tetradec-2-enoyl-CoA. Reaction R03990. No gene is listed for this step.
6. trans-Tetradec-2-enoyl-CoA <=> (S)-3-Hydroxytetradecanoyl-CoA. (S)-3-Hydroxytetradecanoyl-CoA <=> trans-Tetradec-2-enoyl-CoA + H2O (R04740, EC 4.2.1.17). Catalysed by enoyl-CoA hydratase: ysiB.
7. (S)-3-Hydroxytetradecanoyl-CoA <=> 3-Oxotetradecanoyl-CoA. (S)-3-Hydroxytetradecanoyl-CoA + NAD+ <=> 3-Oxotetradecanoyl-CoA + NADH (R04739, EC 1.1.1.35). Catalysed by 3-hydroxyacyl-CoA dehydrogenase: fadN.
8. 3-Oxotetradecanoyl-CoA <=> Lauroyl-CoA + Acetyl-CoA. Lauroyl-CoA + Acetyl-CoA <=> CoA + 3-Oxotetradecanoyl-CoA (R03858, EC 2.3.1.16). Catalysed by acetyl-CoA acyltransferase: fadA.
9. Lauroyl-CoA => 2-trans-Dodecenoyl-CoA. Reaction R03857. No gene is listed for this step.
10. 2-trans-Dodecenoyl-CoA <=> (S)-3-Hydroxydodecanoyl-CoA. (S)-3-Hydroxydodecanoyl-CoA <=> 2-trans-Dodecenoyl-CoA + H2O (R04170, EC 4.2.1.17). Catalysed by enoyl-CoA hydratase: ysiB.
11. (S)-3-Hydroxydodecanoyl-CoA <=> 3-Oxododecanoyl-CoA. (S)-3-Hydroxydodecanoyl-CoA + NAD+ <=> 3-Oxododecanoyl-CoA + NADH + H+ (R04741, EC 1.1.1.35). Catalysed by 3-hydroxyacyl-CoA dehydrogenase: fadN.
12. 3-Oxododecanoyl-CoA <=> Decanoyl-CoA + Acetyl-CoA. Decanoyl-CoA + Acetyl-CoA <=> CoA + 3-Oxododecanoyl-CoA (R04742, EC 2.3.1.16). Catalysed by acetyl-CoA acyltransferase: fadA.
13. Decanoyl-CoA => trans-Dec-2-enoyl-CoA. Reaction R04754. No gene is listed for this step.
14. trans-Dec-2-enoyl-CoA <=> (S)-Hydroxydecanoyl-CoA. (S)-Hydroxydecanoyl-CoA <=> trans-Dec-2-enoyl-CoA + H2O (R04744, EC 4.2.1.17). Catalysed by enoyl-CoA hydratase: ysiB.
15. (S)-Hydroxydecanoyl-CoA <=> 3-Oxodecanoyl-CoA. (S)-Hydroxydecanoyl-CoA + NAD+ <=> 3-Oxodecanoyl-CoA + NADH + H+ (R04743, EC 1.1.1.35). Catalysed by 3-hydroxyacyl-CoA dehydrogenase: fadN.
16. 3-Oxodecanoyl-CoA <=> Octanoyl-CoA + Acetyl-CoA. Octanoyl-CoA + Acetyl-CoA <=> CoA + 3-Oxodecanoyl-CoA (R03778, EC 2.3.1.16). Catalysed by acetyl-CoA acyltransferase: fadA.
17. Octanoyl-CoA => trans-Oct-2-enoyl-CoA. Reaction R03777. No gene is listed for this step.
18. trans-Oct-2-enoyl-CoA <=> (S)-3-Hydroxyoctanoyl-CoA. (S)-3-Hydroxyoctanoyl-CoA <=> trans-Oct-2-enoyl-CoA + H2O (R04746, EC 4.2.1.17). Catalysed by enoyl-CoA hydratase: ysiB.
19. (S)-3-Hydroxyoctanoyl-CoA <=> 3-Oxooctanoyl-CoA. (S)-3-Hydroxyoctanoyl-CoA + NAD+ <=> 3-Oxooctanoyl-CoA + NADH + H+ (R04745, EC 1.1.1.35). Catalysed by 3-hydroxyacyl-CoA dehydrogenase: fadN.
20. 3-Oxooctanoyl-CoA <=> Hexanoyl-CoA + Acetyl-CoA. Hexanoyl-CoA + Acetyl-CoA <=> CoA + 3-Oxooctanoyl-CoA (R04747, EC 2.3.1.16). Catalysed by acetyl-CoA acyltransferase: fadA.
21. Hexanoyl-CoA => trans-Hex-2-enoyl-CoA. Reaction R04751. No gene is listed for this step.
22. trans-Hex-2-enoyl-CoA <=> (S)-Hydroxyhexanoyl-CoA. Reaction R04749. No gene is listed for this step.
23. (S)-Hydroxyhexanoyl-CoA <=> 3-Oxohexanoyl-CoA. (S)-Hydroxyhexanoyl-CoA + NAD+ <=> 3-Oxohexanoyl-CoA + NADH + H+ (R04748, EC 1.1.1.35). Catalysed by 3-hydroxyacyl-CoA dehydrogenase: fadN.
24. 3-Oxohexanoyl-CoA <=> Butanoyl-CoA + Acetyl-CoA. Acetyl-CoA + Butanoyl-CoA <=> CoA + 3-Oxohexanoyl-CoA (R01177, EC 2.3.1.16, 2.3.1.9). Catalysed by acetyl-CoA C-acetyltransferase: mmgA (BAPNAU_1340), yhfS (BAPNAU_2744); acetyl-CoA acyltransferase: fadA.
25. Butanoyl-CoA <=> Crotonoyl-CoA. Reaction R01175. No gene is listed for this step.
26. Crotonoyl-CoA <=> (S)-3-Hydroxybutanoyl-CoA. (S)-3-Hydroxybutanoyl-CoA <=> Crotonoyl-CoA + H2O (R03026, EC 4.2.1.17). Catalysed by enoyl-CoA hydratase: ysiB.
27. (S)-3-Hydroxybutanoyl-CoA <=> Acetoacetyl-CoA. (S)-3-Hydroxybutanoyl-CoA + NAD+ <=> Acetoacetyl-CoA + NADH + H+ (R01975, EC 1.1.1.35). Catalysed by 3-hydroxyacyl-CoA dehydrogenase: fadN.
28. Acetoacetyl-CoA <=> Acetyl-CoA. 2 Acetyl-CoA <=> CoA + Acetoacetyl-CoA (R00238, EC 2.3.1.16, 2.3.1.9). Catalysed by acetyl-CoA C-acetyltransferase: mmgA, yhfS; acetyl-CoA acyltransferase: fadA.

## Further reactions
- Hexadecanoic acid => Palmitoyl-CoA. ATP + Hexadecanoic acid + CoA <=> AMP + Palmitoyl-CoA + Diphosphate (R01280, EC 6.2.1.3). Catalysed by long-chain-fatty-acid---CoA ligase: lcfA (BAPNAU_0991), yhfL2 (BAPNAU_2752).
- Hexadecanoyl-[acp] => 3-Oxostearoyl-[acp]. Hexadecanoyl-[acp] + Malonyl-[acyl-carrier protein] <=> 3-Oxostearoyl-[acp] + Acyl-carrier protein + CO2 (R07762, EC 2.3.1.179). Catalysed by 3-oxoacyl-[acyl-carrier-protein] synthase II: fabF1, fabF3.
- 3-Oxostearoyl-[acp] => (3R)-3-Hydroxyoctadecanoyl-[acyl-carrier protein]. 3-Oxostearoyl-[acp] + NADPH + H+ <=> (3R)-3-Hydroxyoctadecanoyl-[acyl-carrier protein] + NADP+ (R07763, EC 1.1.1.100). Catalysed by 3-oxoacyl-[acyl-carrier protein] reductase: fabG1, dfnC, ymfI, fabG5, yvaG.
- (3R)-3-Hydroxyoctadecanoyl-[acyl-carrier protein] => (2E)-Octadecenoyl-[acp]. (3R)-3-Hydroxyoctadecanoyl-[acyl-carrier protein] <=> (2E)-Octadecenoyl-[acp] + H2O (R07764, EC 2.3.1.-, 4.2.1.-). Catalysed by 3-hydroxyacyl-[acyl-carrier-protein] dehydratase: fabZ.
- (2E)-Octadecenoyl-[acp] => Octadecanoyl-[acyl-carrier protein]. (2E)-Octadecenoyl-[acp] + NADH + H+ <=> Octadecanoyl-[acyl-carrier protein] + NAD+ (R07765, EC 1.3.1.9). Catalysed by enoyl-[acyl-carrier protein] reductase I: fabI.

## Modules complete in this genome
- beta-Oxidation, acyl-CoA synthesis (M00086)
- Fatty acid biosynthesis, initiation (M00082)
- Fatty acid biosynthesis, elongation (M00083)
